Urea cycle in Enterococcus faecalis B2277
Subsystem of AGORA2 Enterococcus faecalis B2277, a genome-scale metabolic model of Enterococcus faecalis B2277, version 2.01. It holds 4 reactions and 1 gene.

- L-Glutamate 5-semialdehyde -> 1-Pyrroline-5-carboxylate + H2O + H+ in the cytosol. L-Glutamate 5-Semialdehyde Dehydratase (Spontaneous), no gene assigned.
- Carbamoyl phosphate + Ornithine <-> L-citrulline + H+ + phosphate in the cytosol. ornithine carbamoyltransferase (EC 2.1.3.3), encoded by 1157386.3.144_21.peg.
- H+ + Ornithine -> CO2 + Putrescine in the cytosol. Ornithine Decarboxylase (EC 4.1.1.17), no gene assigned.
- S-Adenosylmethioninamine + Putrescine -> 5-Methylthioadenosine + H+ + Spermidine in the cytosol. Spermidine Synthase (EC 2.5.1.16), no gene assigned.